Terpenoid backbone biosynthesis in Anaerobaculum mobile (strain ATCC BAA-54 / DSM 13181 / NGA)
Subsystem of Path2Models BMID000000142336, a genome-scale metabolic model of Anaerobaculum mobile (strain ATCC BAA-54 / DSM 13181 / NGA). It holds 15 reactions and 9 genes.
The model assigns no subsystems; reactions are grouped by the KEGG pathway of their KEGG reaction, so a group may be only a fragment of its pathway. Arrows are two-way because the pipeline did not curate directions.

reaction | equation | compartment | EC | gene rule | PMID
1-Deoxy-D-xylulose-5-phosphate pyruvate-lyase (carboxylating) | H(+) + pyruvate + D-glyceraldehyde 3-phosphate ⇌ CO(2) + 1-deoxy-D-xylulose 5-phosphate(2-) | intracellular | 2.2.1.7 | Anamo_0852 | -
1-Deoxy-D-xylulose-5-phosphate isomeroreductase | H(+) + NADPH + 1-deoxy-D-xylulose 5-phosphate(2-) ⇌ 2-C-methyl-D-erythritol 4-phosphate(2-) + NADP(+) | intracellular | 1.1.1.267 | Anamo_0767 | -
CTP: 2-C-Methyl-D-erythritol 4-phosphate cytidylyltransferase | H(+) + diphosphate(3-) + 4-CDP-2-C-methyl-D-erythritol(2-) ⇌ H(+) + 2-C-methyl-D-erythritol 4-phosphate(2-) + CTP(3-) | intracellular | 2.7.7.60 | Anamo_0820 | -
dimethyallyl diphosphate:NADP+ oxidoreductase | Dimethylallyl diphosphate + H2O + NADP(+) ⇌ H(+) + NADPH + 1-hydroxy-2-methyl-2-(E)-butenyl 4-diphosphate | intracellular | 1.17.1.2 | Anamo_0782 | -
(E)-4-hydroxy-3-methylbut-2-en-1-yl-diphosphate:oxidized ferredoxin oxidoreductase (hydrating) | H(+) + 2-C-methyl-D-erythritol 2,4-cyclic diphosphate(2-) + 2 reduced ferredoxin ⇌ 2 oxidized ferredoxin + H2O + 1-hydroxy-2-methyl-2-(E)-butenyl 4-diphosphate | intracellular | 1.17.7.1 | Anamo_0769 | -
R08210 | Dimethylallyl diphosphate + H2O + NAD(+) ⇌ H(+) + NADH(2-) + 1-hydroxy-2-methyl-2-(E)-butenyl 4-diphosphate | intracellular | 1.17.1.2 | Anamo_0782 | -
isopentenyl-diphosphate:NAD(P)+ oxidoreductase | H2O + NADP(+) + Isopentenyl diphosphate ⇌ H(+) + NADPH + 1-hydroxy-2-methyl-2-(E)-butenyl 4-diphosphate | intracellular | 1.17.1.2 | Anamo_0782 | -
isopentenyl-diphosphate:NAD+ oxidoreductase | H2O + NAD(+) + Isopentenyl diphosphate ⇌ H(+) + NADH(2-) + 1-hydroxy-2-methyl-2-(E)-butenyl 4-diphosphate | intracellular | 1.17.1.2 | Anamo_0782 | -
ATP:4-(Cytidine 5'-diphospho)-2-C-methyl-D-erythritol 2-phosphotransferase | H(+) + 4-CDP-2-C-methyl-D-erythritol 2-phosphate + ADP ⇌ 4-CDP-2-C-methyl-D-erythritol(2-) + ATP | intracellular | 2.7.1.148 | Anamo_0969 | -
2-Phospho-4-(cytidine 5'-diphospho)-2-C-methyl-D-erythritol CMP-lyase (cyclizing) | 4-CDP-2-C-methyl-D-erythritol 2-phosphate ⇌ 2-C-methyl-D-erythritol 2,4-cyclic diphosphate(2-) + CMP | intracellular | 4.6.1.12 | Anamo_0820 | -
GPPSYN-RXN | Dimethylallyl diphosphate + Isopentenyl diphosphate ⇌ Geranyl diphosphate + diphosphate(3-) | intracellular | 2.5.1.1, 2.5.1.10, 2.5.1.29 | Anamo_0851 | -
Geranyl-diphosphate:isopentenyl-diphosphate geranyltrans-transferase | Geranyl diphosphate + Isopentenyl diphosphate ⇌ diphosphate(3-) + Farnesyl diphosphate | intracellular | 2.5.1.1, 2.5.1.10, 2.5.1.29 | Anamo_0851 | -
(2E,6E)-farnesyl-diphosphate:isopentenyl-diphosphate cistransferase (adding 8 isopentenyl units) | Farnesyl diphosphate + 8 Isopentenyl diphosphate ⇌ 8 diphosphate(3-) + Undecaprenyl diphosphate | intracellular | 2.5.1.31 | Anamo_0765 | -
trans,trans-Farnesyl-diphosphate:isopentenyl-diphosphate farnesyltranstransferase | Farnesyl diphosphate + Isopentenyl diphosphate ⇌ diphosphate(3-) + Geranylgeranyl diphosphate | intracellular | 2.5.1.29 | Anamo_0851 | -
CAAX protease | H2O + S-Farnesyl protein ⇌ a peptide + Protein C-terminal S-farnesyl-L-cysteine | intracellular | 3.4.22.-, 3.4.24.84 | Anamo_1642 | -